Fluorobenzoate degradation in Escherichia coli KTE65
Subsystem of AGORA2 Escherichia coli KTE65, a genome-scale metabolic model of Escherichia coli KTE65, version 2.01. It holds 3 reactions and 1 gene.

reaction | equation | compartment | EC | gene rule | PMID
3-fluorocyclohexadiene-cis,cis-1,2-diol-1-carboxylate:NAD+oxidoreductase (decarboxylating) | 3-Fluorocyclohexadiene-cis,cis-1,2-diol-1-carboxylate + NAD+ -> 3-Fluorocatechol + CO2 + NADH | cytosol | - | WP_000347625.1 | -
4-fluorocyclohexadiene-cis,cis-1,2-diol-1-carboxylate:NAD+oxidoreductase (decarboxylating) | 4-Fluorocyclohexadiene-cis,cis-1,2-diol-1-carboxylate + NAD+ <-> 4-Fluorocatechol + CO2 + NADH | cytosol | - | WP_000347625.1 | -
5-Fluorocyclohexadiene-cis,cis-1,2-diol-1-carboxylate:NAD+oxidoreductase (decarboxylating) | 5-Fluorocyclohexadiene-cis,cis-1,2-diol-1-carboxylate + NAD+ <-> 4-Fluorocatechol + CO2 + NADH | cytosol | - | WP_000347625.1 | -